One subsystem of AGORA2 Dorea formicigenerans ATCC 27755, a genome-scale metabolic model of Dorea formicigenerans ATCC 27755, version 2.01: 12 reactions and 11 genes.

- D-ribulose 5-phosphate(2-) -> 3,4-dihydroxy-2-butanone 4-phosphate + Formate + H+ in the cytosol. 3,4-Dihydroxy-2-butanone-4-phosphate synthase (EC 4.1.99.12), encoded by 411461.4.259_6.peg.
- 4-(1-D-Ribitylamino)-5-aminouracil + 3,4-dihydroxy-2-butanone 4-phosphate -> 6,7-Dimethyl-8-(1-D-ribityl)lumazine + 2 H2O + phosphate in the cytosol. riboflavin synthase (EC 2.5.1.9), encoded by 411461.4.260_8.peg.
- 2 6,7-Dimethyl-8-(1-D-ribityl)lumazine -> 4-(1-D-Ribitylamino)-5-aminouracil + Riboflavin in the cytosol. riboflavin synthase (EC 2.5.1.9), encoded by 411461.4.258_10.peg.
- ATP + Riboflavin -> ADP + FMN + H+ in the cytosol. Riboflavin Kinase (EC 2.7.1.26), encoded by 411461.4.482_19_17.peg.
- ATP + FMN + H+ -> FAD + Diphosphate in the cytosol. FMN Adenylyltransferase (EC 2.7.7.2), encoded by 411461.4.482_19_17.peg.
- GTP + 3 H2O -> 2,5-Diamino-6-hydroxy-4-(5-phosphoribosylamino)-pyrimidine + Formate + 2 H+ + Diphosphate in the cytosol. GTP cyclohydrolase II (EC 3.5.4.25), encoded by 411461.4.259_6.peg.
- 2,5-Diamino-6-hydroxy-4-(5-phosphoribosylamino)-pyrimidine + H2O + H+ -> 5-Amino-6-(5-phosphoribosylamino)uracil + Ammonium in the cytosol. diaminohydroxyphosphoribosylaminopyrimidine deaminase (EC 3.5.4.26), encoded by g.1356.peg.1499 and g.1356.peg.1499.
- 5-Amino-6-(5-phosphoribosylamino)uracil + H+ + NADPH -> 5-Amino-6-(5-phosphoribitylamino)uracil + NADP+ in the cytosol. 5-amino-6-(5-phosphoribosylamino)uracil reductase (EC 1.1.1.193), encoded by 411461.4.257_2_5.peg.
- GTP + 3 H2O -> 2,5-Diamino-6-(ribosylamino)-4-(3H)-pyrimidinone 5-phosphate + Formate + 2 H+ + Diphosphate in the cytosol. GTP cyclohydrolase II (25drapp) (EC 3.5.4.25), encoded by 411461.4.peg.259.
- 2,5-Diamino-6-(ribosylamino)-4-(3H)-pyrimidinone 5-phosphate + H2O + H+ -> 5-Amino-6-(5-phosphoribosylamino)uracil + Ammonium in the cytosol. diaminohydroxyphosphoribosylaminopryrimidine deaminase (25drapp) (EC 3.5.4.26), encoded by 411461.4.257_2_5.peg.
- ATP + GTP -> AMP + Guanosine 3-diphosphate 5-triphosphate + H+ in the cytosol. GTP diphosphokinase (EC 2.7.6.5), encoded by g.1356.peg.2971 or (g.1356.peg.2708 or g.1356.peg.177).
- H2O + NMN -> phosphate + N-Ribosylnicotinamide in the cytosol. 5-Nucleotidase (dTMP) (EC 3.1.3.35, 3.1.3.5, 3.1.3.89), encoded by g.1356.peg.64.

Genes: 411461.4.257_2_5.peg, 411461.4.259_6.peg, g.1356.peg.1499, 411461.4.482_19_17.peg, 411461.4.peg.259, g.1356.peg.2971, g.1356.peg.2708, g.1356.peg.177, g.1356.peg.64, 411461.4.260_8.peg, 411461.4.258_10.peg

Subsystem: Vitamin B2 metabolism